Pathway: Terpenoid backbone biosynthesis - Geobacillus sp. GHH01
KEGG pathway ggh00900
Organism: Geobacillus sp. GHH01 (Prokaryotes > Bacteria > Bacilli > Geobacillus)
The steps and any description are KEGG's general ones. This genome's genes are matched to them by orthology.
Class: Metabolism > Metabolism of terpenoids and polyketides

Terpenoids, also known as isoprenoids, are a large class of natural products consisting of isoprene (C5) units. There are two biosynthetic pathways, the mevalonate pathway and the non-mevalonate pathway or the MEP/DOXP pathway, for the terpenoid building blocks: isopentenyl diphosphate (IPP) and dimethylallyl diphosphate (DMAPP). The action of prenyltransferases then generates higher-order building blocks: geranyl diphosphate (GPP), farsenyl diphosphate (FPP), and geranylgeranyl diphosphate (GGPP), which are the precursors of monoterpenoids (C10), sesquiterpenoids (C15), and diterpenoids (C20), respectively. Condensation of these building blocks gives rise to the precursors of sterols (C30) and carotenoids (C40). The MEP/DOXP pathway is absent in higher animals and fungi, but in green plants the MEP/DOXP and mevalonate pathways co-exist in separate cellular compartments. The MEP/DOXP pathway, operating in the plastids, is responsible for the formation of essential oil monoterpenes and linalyl acetate, some sesquiterpenes, diterpenes, and carotenoids and phytol. The mevalonate pathway, operating in the cytosol, gives rise to triterpenes, sterols, and most sesquiterpenes.

C5 isoprenoid biosynthesis, non-mevalonate pathway (module M00096, partly present):
(1) D-Glyceraldehyde 3-phosphate + Pyruvate <=> 1-Deoxy-D-xylulose 5-phosphate. Pyruvate + D-Glyceraldehyde 3-phosphate <=> 1-Deoxy-D-xylulose 5-phosphate + CO2 (R05636, EC 2.2.1.7). Catalysed by 1-deoxy-D-xylulose-5-phosphate synthase: dxs (GHH_c24660).
(2) 1-Deoxy-D-xylulose 5-phosphate => 2-C-Methyl-D-erythritol 4-phosphate. 2-C-Methyl-D-erythritol 4-phosphate + NADP+ <=> 1-Deoxy-D-xylulose 5-phosphate + NADPH + H+ (R05688, EC 1.1.1.267). Catalysed by 1-deoxy-D-xylulose-5-phosphate reductoisomerase: dxr (GHH_c11800).
(3) 2-C-Methyl-D-erythritol 4-phosphate => 4-(Cytidine 5'-diphospho)-2-C-methyl-D-erythritol. 2-C-Methyl-D-erythritol 4-phosphate + CTP <=> 4-(Cytidine 5'-diphospho)-2-C-methyl-D-erythritol + Diphosphate (R05633, EC 2.7.7.60). Catalysed by 2-C-methyl-D-erythritol 4-phosphate cytidylyltransferase: ispD (GHH_c01050).
(4) 4-(Cytidine 5'-diphospho)-2-C-methyl-D-erythritol => 2-Phospho-4-(cytidine 5'-diphospho)-2-C-methyl-D-erythritol. 4-(Cytidine 5'-diphospho)-2-C-methyl-D-erythritol + ATP <=> 2-Phospho-4-(cytidine 5'-diphospho)-2-C-methyl-D-erythritol + ADP (R05634, EC 2.7.1.148). Catalysed by 4-diphosphocytidyl-2-C-methyl-D-erythritol kinase: ispE (GHH_c00480).
(5) 2-Phospho-4-(cytidine 5'-diphospho)-2-C-methyl-D-erythritol => 2-C-Methyl-D-erythritol 2,4-cyclodiphosphate. 2-Phospho-4-(cytidine 5'-diphospho)-2-C-methyl-D-erythritol <=> 2-C-Methyl-D-erythritol 2,4-cyclodiphosphate + CMP (R05637, EC 4.6.1.12). Catalysed by 2-C-methyl-D-erythritol 2,4-cyclodiphosphate synthase: ispF (GHH_c01060).
(6) 2-C-Methyl-D-erythritol 2,4-cyclodiphosphate => 1-Hydroxy-2-methyl-2-butenyl 4-diphosphate. 2-C-Methyl-D-erythritol 2,4-cyclodiphosphate + 2 Reduced ferredoxin <=> 1-Hydroxy-2-methyl-2-butenyl 4-diphosphate + H2O + 2 Oxidized ferredoxin (R08689, EC 1.17.7.1). Catalysed by (E)-4-hydroxy-3-methylbut-2-enyl-diphosphate synthase: ispG (GHH_c25410). Alternatively: 1-Hydroxy-2-methyl-2-butenyl 4-diphosphate + H2O + Oxidized flavodoxin <=> 2-C-Methyl-D-erythritol 2,4-cyclodiphosphate + Reduced flavodoxin (R10859, EC 1.17.7.3). Catalysed by (E)-4-hydroxy-3-methylbut-2-enyl-diphosphate synthase: ispG.
(7) 1-Hydroxy-2-methyl-2-butenyl 4-diphosphate => Isopentenyl diphosphate. 1-Hydroxy-2-methyl-2-butenyl 4-diphosphate + 2 Reduced ferredoxin + 2 H+ <=> Isopentenyl diphosphate + 2 Oxidized ferredoxin + H2O (R05884, EC 1.17.7.4). Catalysed by 4-hydroxy-3-methylbut-2-en-1-yl diphosphate reductase: ispH (GHH_c25520).
(8) Isopentenyl diphosphate <=> Dimethylallyl diphosphate. Reaction R01123. No gene is listed for this step.

C10-C20 isoprenoid biosynthesis, bacteria (module M00364, partly present):
(1) Dimethylallyl diphosphate + Isopentenyl diphosphate => Geranyl diphosphate. Dimethylallyl diphosphate + Isopentenyl diphosphate <=> Diphosphate + Geranyl diphosphate (R01658, EC 2.5.1.1). Catalysed by geranylgeranyl diphosphate synthase, type II: ispA (GHH_c24670).
(2) Geranyl diphosphate + Isopentenyl diphosphate => trans,trans-Farnesyl diphosphate. Geranyl diphosphate + Isopentenyl diphosphate <=> Diphosphate + trans,trans-Farnesyl diphosphate (R02003, EC 2.5.1.10). Catalysed by geranylgeranyl diphosphate synthase, type II: ispA.
(3) trans,trans-Farnesyl diphosphate + Isopentenyl diphosphate => Geranylgeranyl diphosphate. trans,trans-Farnesyl diphosphate + Isopentenyl diphosphate <=> Diphosphate + Geranylgeranyl diphosphate (R02061, EC 2.5.1.29). Catalysed by geranylgeranyl diphosphate synthase, type II: ispA.

Further reactions:
- Acetyl-CoA <=> Acetoacetyl-CoA. 2 Acetyl-CoA <=> CoA + Acetoacetyl-CoA (R00238, EC 2.3.1.9). Catalysed by acetyl-CoA C-acetyltransferase: thlA2 (GHH_c16740), thlA3 (GHH_c20420), mmgA (GHH_c34920).
- 1-Hydroxy-2-methyl-2-butenyl 4-diphosphate => Dimethylallyl diphosphate. Dimethylallyl diphosphate + 2 Oxidized ferredoxin + H2O <=> 1-Hydroxy-2-methyl-2-butenyl 4-diphosphate + 2 Reduced ferredoxin + 2 H+ (R08210, EC 1.17.7.4). Catalysed by 4-hydroxy-3-methylbut-2-en-1-yl diphosphate reductase: ispH.
- trans,trans-Farnesyl diphosphate => di-trans,poly-cis-Undecaprenyl diphosphate. trans,trans-Farnesyl diphosphate + 8 Isopentenyl diphosphate <=> di-trans,poly-cis-Undecaprenyl diphosphate + 8 Diphosphate (R06447, EC 2.5.1.31). Catalysed by undecaprenyl diphosphate synthase: uppS (GHH_c11780).
- trans,trans-Farnesyl diphosphate => all-trans-Heptaprenyl diphosphate. trans,trans-Farnesyl diphosphate + 4 Isopentenyl diphosphate <=> all-trans-Heptaprenyl diphosphate + 4 Diphosphate (R09247, EC 2.5.1.30). Catalysed by heptaprenyl diphosphate synthase component 1: hepS (GHH_c23010); heptaprenyl diphosphate synthase component 2: hepT (GHH_c22990).
